One subsystem of new_model_v2 (LewisLabUCSD/celegans_reconciliation), a genome-scale metabolic model of an organism or community that the file does not name: 4 reactions and 74 genes.

reaction | equation | compartment | EC | gene rule | PMID
L-glutamate:tRNA(Glu) ligase (AMP-forming) | ATP + L-Glutamate + tRNA (Glu) → AMP + Diphosphate + L-Glutamyl-tRNA(Glu) | cytosol | - | ZC434.5 | -
L-glutamate:tRNA(Glu) ligase (AMP-forming) | ATP + L-Glutamate + tRNA (Glu) → Diphosphate + AMP + L-Glutamyl-tRNA(Glu) | mitochondrion | - | T07A9.2 | -
Fe(II):oxygen oxidoreductase | 4 H+ + O2 + 4 Fe2+ → 2 H2O + 4 Fe3+ | cytosol | - | C54F6.14 or D1037.3 | -
UDP-glucuronate-bilirubin glucuronyltransferase | 2 UDP-D-glucuronate + Bilirubin → 2 UDP + Bilirubin beta-diglucuronide | cytosol | - | C03A7.13 or C55H1.1 or F10D2.12 or F54C1.1 or H10D18.6 or H23N18.4 or K04A8.10 or AC3.7 or AC3.70 or AC3.71 or AC3.72 or AC3.73 or AC3.74 or AC3.75 or AC3.76 or AC3.77 or AC3.78 or AC3.79 or AC3.8 or AC3.80 or AC3.81 or AC3.82 or AC3.83 or AC3.84 or AC3.85 or AC3.86 or AC3.87 or AC3.89 or ZC455.3 or T01G5.2 or ZC455.31 or ZC455.32 or C35A5.2 or F29F11.2 or ZC455.35 or ZC455.36 or ZC455.37 or ZC455.38 or ZC455.39 or ZC455.5 or ZC455.50 or ZC455.51 or ZC455.52 or F01D4.1 or F01D4.2 or ZC455.55 or ZC455.56 or R04B5.9 or ZC455.58 or AC3.2 or ZC455.6 or T07C5.1 or ZC455.61 or ZC455.62 or ZC455.63 or T25B9.7 or T04H1.7 or T04H1.8 or F35H8.6 or R11A8.3 or ZC455.4 or C07A9.6 or ZC455.41 or M88.1 or ZC455.43 or ZC455.44 or F08G5.5 or C13D9.9 or H23N18.3 or T19H12.1 | -

Genes: ZC434.5, T07A9.2, C54F6.14, D1037.3, C03A7.13, C55H1.1, F10D2.12, F54C1.1, H10D18.6, H23N18.4, K04A8.10, AC3.7, AC3.70, AC3.71, AC3.72, AC3.73, AC3.74, AC3.75, AC3.76, AC3.77, AC3.78, AC3.79, AC3.8, AC3.80, AC3.81, AC3.82, AC3.83, AC3.84, AC3.85, AC3.86, AC3.87, AC3.89, ZC455.3, T01G5.2, ZC455.31, ZC455.32, C35A5.2, F29F11.2, ZC455.35, ZC455.36, ZC455.37, ZC455.38, ZC455.39, ZC455.5, ZC455.50, ZC455.51, ZC455.52, F01D4.1, F01D4.2, ZC455.55, ZC455.56, R04B5.9, ZC455.58, AC3.2, ZC455.6, T07C5.1, ZC455.61, ZC455.62, ZC455.63, T25B9.7, T04H1.7, T04H1.8, F35H8.6, R11A8.3, ZC455.4, C07A9.6, ZC455.41, M88.1, ZC455.43, ZC455.44, F08G5.5, C13D9.9, H23N18.3, T19H12.1

Subsystem: Porphyrin and chlorophyll metabolism